KBase model GCF_900116045.1: Glycine, serine and threonine metabolism
Organism: Desulfovibrio piger
15 reactions and 17 genes.
The model file names no subsystems; reactions are grouped by the subsystem or pathway that their identifiers have in BiGG, VMH, KEGG or MetaCyc, so a group may be only a fragment of its pathway.

reaction | equation | compartment | EC | gene rule | PMID
ATP:L-aspartate 4-phosphotransferase | ATP + L-Aspartate <-> ADP + 4-Phospho-L-aspartate | cytosol | 2.7.2.4 | DESPIGER_RS03380 | -
L-Aspartate-4-semialdehyde:NADP+ oxidoreductase (phosphorylating) | NADPH + H+ + 4-Phospho-L-aspartate -> NADP + Phosphate + L-Aspartate4-semialdehyde | cytosol | 1.2.1.11 | DESPIGER_RS09670 | -
L-Homoserine:NAD+ oxidoreductase | NAD + L-Homoserine <-> NADH + H+ + L-Aspartate4-semialdehyde | cytosol | 1.1.1.3 | DESPIGER_RS09270 | -
L-Homoserine:NADP+ oxidoreductase | NADP + L-Homoserine <-> NADPH + H+ + L-Aspartate4-semialdehyde | cytosol | 1.1.1.3 | DESPIGER_RS09270 | -
ATP:(R)-glycerate 3-phosphotransferase | ATP + Glycerate <-> ADP + H+ + 3-Phosphoglycerate | cytosol | 2.7.1.31 | DESPIGER_RS03685 | -
3-Phospho-D-glycerate:NAD+ 2-oxidoreductase | NAD + 3-Phosphoglycerate <-> NADH + H+ + 3-Phosphonooxypyruvate | cytosol | 1.1.1.95 | DESPIGER_RS07160 and DESPIGER_RS10095 | -
ATP:L-homoserine O-phosphotransferase | ATP + L-Homoserine -> ADP + H+ + O-Phospho-L-homoserine | cytosol | 2.7.1.39 | - | -
O-phospho-L-homoserine phosphate-lyase (adding water;L-threonine-forming) | H2O + O-Phospho-L-homoserine -> Phosphate + L-Threonine | cytosol | 4.2.3.1, 4.2.99.2 | DESPIGER_RS08815 | -
L-threonine ammonia-lyase (2-oxobutanoate-forming) | L-Threonine -> NH3 + 2-Oxobutyrate | cytosol | 4.3.1.19 | DESPIGER_RS05770 | -
L-serine ammonia-lyase | L-Serine <-> NH3 + Pyruvate | cytosol | 4.2.1.13, 4.3.1.17, 4.3.1.19 | DESPIGER_RS07960 | -
dihydrolipoylprotein:NAD+ oxidoreductase | NAD + Dihydrolipolprotein <-> NADH + H+ + Lipoylprotein | cytosol | 1.8.1.4 | DESPIGER_RS10835 or (DESPIGER_RS10840 and DESPIGER_RS10835 and DESPIGER_RS10845) | -
glycine:lipoylprotein oxidoreductase (decarboxylating and acceptor-aminomethylating) | Glycine + H+ + Lipoylprotein -> CO2 + S-Aminomethyldihydrolipoylprotein | cytosol | 1.4.4.2 | DESPIGER_RS10845 or DESPIGER_RS10840 | -
S-aminomethyldihydrolipoylprotein:(6S)-tetrahydrofolate aminomethyltransferase (ammonia-forming) | Tetrahydrofolate + S-Aminomethyldihydrolipoylprotein -> NH3 + 5-10-Methylenetetrahydrofolate + Dihydrolipolprotein | cytosol | 2.1.2.10 | DESPIGER_RS10830 and DESPIGER_RS10835 | -
5,10-Methylenetetrahydrofolate:glycine hydroxymethyltransferase | H2O + Glycine + 5-10-Methylenetetrahydrofolate <-> L-Serine + Tetrahydrofolate | cytosol | 2.1.2.1 | DESPIGER_RS05335 | -
L-serine hydro-lyase [adding 1-C-(indol-3-yl)glycerol 3-phosphate; L-tryptophan and glyceraldehyde-3-phosphate-forming] | L-Serine + Indoleglycerol phosphate -> H2O + L-Tryptophan + Glyceraldehyde3-phosphate | cytosol | 4.2.1.20 | DESPIGER_RS06615 and DESPIGER_RS02505 and DESPIGER_RS02500 | -